One subsystem of AGORA2 Staphylococcus aureus M1510, a genome-scale metabolic model of Staphylococcus aureus M1510, version 2.01: 12 reactions and 9 genes.

- 5-amino-1-(5-phospho-D-ribosyl)imidazole + H2O -> 4-Amino-5-hydroxymethyl-2-methylpyrimidine + glycolaldehyde + 0.5 O2 + phosphate in the cytosol. 4-amino-5-hydroxymethyl-2-methylpyrimidine synthetase, no gene assigned.
- 4-Amino-5-hydroxymethyl-2-methylpyrimidine + ATP -> 4-Amino-2-methyl-5-phosphomethylpyrimidine + ADP + H+ in the cytosol. hydroxymethylpyrimidine kinase (ATP) (EC 2.7.1.49), encoded by WWS_RS14645.
- 4-Amino-2-methyl-5-phosphomethylpyrimidine + ATP -> 2-Methyl-4-amino-5-hydroxymethylpyrimidine diphosphate + ADP in the cytosol. phosphomethylpyrimidine kinase (EC 2.7.4.7), encoded by 1169277.3.2086_18.peg.
- 2-Methyl-4-amino-5-hydroxymethylpyrimidine diphosphate + 4-Methyl-5-(2-phosphoethyl)-thiazole + H+ -> Diphosphate + Thiamin monophosphate in the cytosol. thiamine-phosphate diphosphorylase (EC 2.5.1.3), encoded by WWS_RS14635.
- H2O + Thiamin monophosphate -> phosphate + Thiamin in the cytosol. Thiamin Phosphatase (EC 3.1.3.1, 3.1.3.100, 3.1.3.2), no gene assigned.
- ATP + Thiamin -> AMP + H+ + Thiamine diphosphate in the cytosol. Thiamin Pyrophosphokinase (Ec 2.7.6.2), encoded by WWS_RS09905.
- H2O + Thiamin -> 4-Amino-5-hydroxymethyl-2-methylpyrimidine + 4-Methyl-5-(2-hydroxyethyl)-thiazole + H+ in the cytosol. thiaminase (EC 3.5.99.2), encoded by WWS_RS14650.
- 4-Methyl-5-(2-hydroxyethyl)-thiazole + ATP -> 4-Methyl-5-(2-phosphoethyl)-thiazole + ADP + H+ in the cytosol. hydroxyethylthiazole kinase (EC 2.7.1.50), encoded by WWS_RS14640.
- 2-Methyl-4-amino-5-hydroxymethylpyrimidine diphosphate + 4-Methyl-5-[2-(phosphonooxy)ethyl]-1,3-thiazole-2-carboxylate + 2 H+ <-> CO2 + Diphosphate + Thiamin monophosphate in the cytosol. Thiamine-phosphate diphosphorylase, encoded by 1169277.3.2084_5.peg.
- 5-amino-1-(5-phospho-D-ribosyl)imidazole + H2O + NAD+ -> 4-Amino-2-methyl-5-phosphomethylpyrimidine + 2 Formate + 3 H+ + NADH in the cytosol. 4-amino-2-methyl-5-phosphomethylpyrimidine synthetase, no gene assigned.
- Adenylyl-[ThiS protein] + S-sulfanylcysteine-[IscS protein] + NADPH <-> AMP + HS-[IscS protein] + NADP+ + Thiocarboxy-[ThiS protein] in the cytosol. tRNA uracil 4-sulfurtransferase, encoded by 1169277.3.1700_15.peg.
- ATP + L-cysteine + 1-deoxy-D-xylulose 5-phosphate + L-tyrosine -> 4-Hydroxy-benzyl alcohol + 4-Methyl-5-(2-phosphoethyl)-thiazole + L-alanine + AMP + CO2 + H2O + H+ + Diphosphate in the cytosol. thiazole phosphate synthesis, encoded by unknown genes and WWS_RS12155 and unknown gene.

Genes: WWS_RS14640, WWS_RS14645, 1169277.3.2086_18.peg, 1169277.3.1700_15.peg, WWS_RS12155, WWS_RS09905, WWS_RS14650, WWS_RS14635, 1169277.3.2084_5.peg

Subsystem: Thiamine metabolism